D-arabinose degradation V in Isoalcanivorax pacificus
Subsystem of Alcanivorax-pacificus (paromita98/RECONSTRUCTION-OF-GENOME-SCALE-METABOLIC-MODEL), a genome-scale metabolic model of Isoalcanivorax pacificus. It holds 26 reactions and 1 gene.

reaction | equation | compartment | EC | gene rule | PMID
rxn00763_c0: Glycerol:NAD+ oxidoreductase | NAD + Glycerol <=> H+ + NADH + D-Glyceraldehyde | cytosol | 1.1.1.1 | - | -
rxn00765_c0: Glycerol:NADP+ oxidoreductase | NADP + Glycerol <=> H+ + NADPH + D-Glyceraldehyde | cytosol | 1.1.1.2 | NZ_CP004387_1_2061298_2062341 | -
rxn01043_c0: Xylitol:NADP+ oxidoreductase | NADP + Xylitol <=> H+ + NADPH + Xylose | cytosol | 1.1.1.21, 1.1.1.139 | - | -
rxn01290_c0: L-Arabitol:NAD+ 1-oxidoreductase | NAD + L-Lyxitol <=> H+ + NADH + L-Arabinose | cytosol | 1.1.1.21, 1.1.1.139 | - | -
rxn01291_c0: L-Arabitol:NADP+ 1-oxidoreductase | NADP + L-Lyxitol <=> H+ + NADPH + L-Arabinose | cytosol | 1.1.1.21, 1.1.1.139 | - | -
rxn01310_c0: D-Glucitol:NADP+ 1-oxidoreductase | NADP + Sorbitol <=> H+ + NADPH + D-Glucose | cytosol | 1.1.1.21, 1.1.1.139 | - | -
rxn01879_c0: Propane-1,2-diol:NAD+ 1-oxidoreductase | NADP + 1,2-Propanediol <=> H+ + NADPH + Lactaldehyde | cytosol | 1.1.1.55 | NZ_CP004387_1_2061298_2062341 | -
rxn01835_c0: Lactaldehyde:NAD+ 1-oxidoreductase | NAD + Lactaldehyde <=> H+ + NADH + 2-Oxopropanal | cytosol | 1.1.1.21, 1.1.1.139 | - | -
rxn01831_c0: (R)-Lactaldehyde:NAD+ oxidoreductase | NAD + D-Lactaldehyde <=> H+ + NADH + 2-Oxopropanal | cytosol | 1.1.1.78 | - | -
rxn15341_c0: Lactaldehyde:NAD+ 1-oxidoreductase | NAD + L-Lactaldehyde <=> H+ + NADH + 2-Oxopropanal | cytosol | 1.1.1.21, 1.1.1.139 | - | -
rxn06252_c0: Alditol:NAD+ 1-oxidoreductase | NAD + Alditol <=> H+ + NADH + Aldose | cytosol | 1.1.1.21, 1.1.1.139 | - | -
rxn06253_c0: Alditol:NADP+ 1-oxidoreductase | NADP + Alditol <=> H+ + NADPH + Aldose | cytosol | 1.1.1.21, 1.1.1.139 | - | -
rxn11551_c0: galactitol:NAD+ 1-oxidoreductase | H+ + NADH + Galactose <=> NAD + Dulcose | cytosol | 1.1.1.21, 1.1.1.139 | - | -
rxn11552_c0: galactitol:NADP+ 1-oxidoreductase | H+ + NADPH + Galactose <=> NADP + Dulcose | cytosol | 1.1.1.21, 1.1.1.139 | - | -
rxn15122_c0: galactitol:NAD+ 1-oxidoreductase | H+ + NADH + beta D-Galactose <=> NAD + Dulcose | cytosol | 1.1.1.21, 1.1.1.139 | - | -
rxn15123_c0: galactitol:NAD+ 1-oxidoreductase | H+ + NADH + alpha-D-Galactose <=> NAD + Dulcose | cytosol | 1.1.1.21, 1.1.1.139 | - | -
rxn15126_c0: galactitol:NADP+ 1-oxidoreductase | H+ + NADPH + beta D-Galactose <=> NADP + Dulcose | cytosol | 1.1.1.21, 1.1.1.139 | - | -
rxn15127_c0: galactitol:NADP+ 1-oxidoreductase | H+ + NADPH + alpha-D-Galactose <=> NADP + Dulcose | cytosol | 1.1.1.21, 1.1.1.139 | - | -
rxn15189_c0: xylitol:NADP+ oxidoreductase | NADP + Xylitol <=> H+ + NADPH + alpha-D-Xylose | cytosol | 1.1.1.21, 1.1.1.139 | - | -
rxn15190_c0: xylitol:NADP+ oxidoreductase | NADP + Xylitol <=> H+ + NADPH + beta-D-Xylose | cytosol | 1.1.1.21, 1.1.1.139 | - | -
rxn15238_c0: L-Arabitol:NAD+ 1-oxidoreductase | NAD + L-Lyxitol <=> H+ + NADH + beta-L-Arabinose | cytosol | 1.1.1.21, 1.1.1.139 | - | -
rxn15240_c0: L-Arabitol:NADP+ 1-oxidoreductase | NADP + L-Lyxitol <=> H+ + NADPH + beta-L-Arabinose | cytosol | 1.1.1.21, 1.1.1.139 | - | -
rxn15239_c0: L-Arabitol:NAD+ 1-oxidoreductase | NAD + L-Lyxitol <=> H+ + NADH + alpha-L-Arabinose | cytosol | 1.1.1.21, 1.1.1.139 | - | -
rxn15241_c0: L-Arabitol:NADP+ 1-oxidoreductase | NADP + L-Lyxitol <=> H+ + NADPH + alpha-L-Arabinose | cytosol | 1.1.1.21, 1.1.1.139 | - | -
rxn15345_c0: Propane-1,2-diol:NAD+ 1-oxidoreductase | NADP + (2S)-propane-1,2-diol <=> H+ + NADPH + L-Lactaldehyde | cytosol | 1.1.1.55 | NZ_CP004387_1_2061298_2062341 | -
rxn15346_c0: Propane-1,2-diol:NAD+ 1-oxidoreductase | NADP + (R)-1,2-Propanediol <=> H+ + NADPH + D-Lactaldehyde | cytosol | 1.1.1.21, 1.1.1.139 | - | -